Chlorocyclohexane and chlorobenzene degradation in Campylobacter curvus (strain 525.92)
Subsystem of Path2Models BMID000000141937, a genome-scale metabolic model of Campylobacter curvus (strain 525.92). It holds 2 reactions and 1 gene.
The model assigns no subsystems; reactions are grouped by the KEGG pathway of their KEGG reaction, so a group may be only a fragment of its pathway. Arrows are two-way because the pipeline did not curate directions.

1. R09132, EC 1.3.1.-
   H(+) + H(+) + NADH(2-) + tetrachlorocatechol ⇌ (1R,2S)-3,4,5,6-tetrachlorocyclohexa-3,5-diene-1,2-diol + NAD(+)  (intracellular)
   Genes: CCV52592_1538

2. R09133, EC 1.3.1.-
   H(+) + H(+) + NADPH + tetrachlorocatechol ⇌ NADP(+) + (1R,2S)-3,4,5,6-tetrachlorocyclohexa-3,5-diene-1,2-diol  (intracellular)
   Genes: CCV52592_1538